Degradation of aromatic compounds - Mycolicibacterium rhodesiae
KEGG pathway mrh01220
Organism: Mycolicibacterium rhodesiae (Prokaryotes > Bacteria > Actinomycetota > Mycolicibacterium)
Projected from a reference pathway through KEGG orthologs, so not all of it need apply to this organism.
Class: Pathway map

[Trans-cinnamate degradation, trans-cinnamate => acetyl-CoA (module M00545, complete in this genome)]
Step 1: trans-Cinnamate => cis-3-(3-Carboxyethenyl)-3,5-cyclohexadiene-1,2-diol. trans-Cinnamate + Oxygen + NADH + H+ <=> cis-3-(3-Carboxyethenyl)-3,5-cyclohexadiene-1,2-diol + NAD+ (R06783, EC 1.14.12.19). Catalysed by 3-phenylpropionate/trans-cinnamate dioxygenase ferredoxin reductase component: MycrhN_0184, MycrhN_0797, MycrhN_3132, MycrhN_4857, MycrhN_5186.
Step 2: cis-3-(3-Carboxyethenyl)-3,5-cyclohexadiene-1,2-diol => trans-2,3-Dihydroxycinnamate. Reaction R06785. No gene is listed for this step.
Step 3: From the substrate of step 1: trans-Cinnamate => trans-3-Hydroxycinnamate. Reaction R06781. No gene is listed for this step.
Step 4: trans-3-Hydroxycinnamate => trans-2,3-Dihydroxycinnamate. trans-3-Hydroxycinnamate + Oxygen + NADH + H+ <=> trans-2,3-Dihydroxycinnamate + H2O + NAD+ (R06787, EC 1.14.13.127). Catalysed by 3-(3-hydroxy-phenyl)propionate hydroxylase: MycrhN_3918, MycrhN_5737.
Step 5: trans-2,3-Dihydroxycinnamate => 2-Hydroxy-6-ketononatrienedioate. trans-2,3-Dihydroxycinnamate + Oxygen <=> 2-Hydroxy-6-ketononatrienedioate (R06788, EC 1.13.11.16). Catalysed by 2,3-dihydroxyphenylpropionate 1,2-dioxygenase: MycrhN_3919.
Step 6: 2-Hydroxy-6-ketononatrienedioate => 2-Hydroxy-2,4-pentadienoate. 2-Hydroxy-6-ketononatrienedioate + H2O <=> 2-Hydroxy-2,4-pentadienoate + Fumarate (R06789, EC 3.7.1.14). Catalysed by 2-hydroxy-6-oxonona-2,4-dienedioate hydrolase: MycrhN_3194, MycrhN_3917.
Step 7: 2-Hydroxy-2,4-pentadienoate => 4-Hydroxy-2-oxopentanoate. 2-Hydroxy-2,4-pentadienoate + H2O <=> 4-Hydroxy-2-oxopentanoate (R02601, EC 4.2.1.80). Catalysed by 2-keto-4-pentenoate hydratase: MycrhN_2294, MycrhN_2955, MycrhN_3139.
Step 8: 4-Hydroxy-2-oxopentanoate => Acetaldehyde. Acetaldehyde + Pyruvate <=> 4-Hydroxy-2-oxopentanoate (R00750, EC 4.1.3.39). Catalysed by 4-hydroxy 2-oxovalerate aldolase: MycrhN_2296.
Step 9: Acetaldehyde => Acetyl-CoA. Acetaldehyde + CoA + NAD+ <=> Acetyl-CoA + NADH + H+ (R00228, EC 1.2.1.10). Catalysed by acetaldehyde dehydrogenase: MycrhN_2295.

[Phthalate degradation, phthalate => protocatechuate (module M00636, complete in this genome)]
Step 1: Phthalate => Phthalate 3,4-cis-dihydrodiol. Phthalate + Oxygen + NADH + H+ <=> Phthalate 3,4-cis-dihydrodiol + NAD+ (R09227, EC 1.14.12.-). Catalysed by phthalate 3,4-dioxygenase subunit alpha: MycrhN_3142; phthalate 3,4-dioxygenase subunit beta: MycrhN_3143; phthalate 3,4-dioxygenase ferredoxin component: MycrhN_3146; phthalate 3,4-dioxygenase ferredoxin reductase component: MycrhN_3147.
Step 2: Phthalate 3,4-cis-dihydrodiol => 3,4-Dihydroxyphthalate. Phthalate 3,4-cis-dihydrodiol + NAD+ <=> 3,4-Dihydroxyphthalate + NADH + H+ (R09228, EC 1.3.1.-). Catalysed by phthalate 3,4-cis-dihydrodiol dehydrogenase: MycrhN_3145.
Step 3: 3,4-Dihydroxyphthalate => 3,4-Dihydroxybenzoate. 3,4-Dihydroxyphthalate <=> 3,4-Dihydroxybenzoate + CO2 (R01634, EC 4.1.1.69). Catalysed by 3,4-dihydroxyphthalate decarboxylase: MycrhN_3200.

[Catechol ortho-cleavage, catechol => 3-oxoadipate (module M00568, partly present)]
Step 1: Catechol => cis,cis-Muconate. Catechol + Oxygen <=> cis,cis-Muconate (R00817, EC 1.13.11.1). Catalysed by catechol 1,2-dioxygenase: MycrhN_1739.
Step 2: cis,cis-Muconate => (S)-5-Oxo-2,5-dihydrofuran-2-acetate. Reaction R06989. No gene is listed for this step.
Step 3: (S)-5-Oxo-2,5-dihydrofuran-2-acetate <=> 2-Oxo-2,3-dihydrofuran-5-acetate (R06990, EC 5.3.3.4). Catalysed by muconolactone D-isomerase: MycrhN_1740.
Step 4: 2-Oxo-2,3-dihydrofuran-5-acetate => 3-Oxoadipate. 2-Oxo-2,3-dihydrofuran-5-acetate + H2O <=> 3-Oxoadipate (R02991, EC 3.1.1.24). Catalysed by 3-oxoadipate enol-lactonase: MycrhN_1306; 3-oxoadipate enol-lactonase / 4-carboxymuconolactone decarboxylase: MycrhN_3220.

[Further reactions]
2-Hydroxycyclohexane-1-carbonyl-CoA => 2-Oxocyclohexane-1-carbonyl-CoA. 2-Hydroxycyclohexane-1-carbonyl-CoA + NAD+ <=> 2-Oxocyclohexane-1-carbonyl-CoA + NADH + H+ (R05582, EC 1.1.1.-). Catalysed by 2-hydroxycyclohexanecarboxyl-CoA dehydrogenase: MycrhN_0052, MycrhN_0106, MycrhN_3026, MycrhN_3953, MycrhN_3990, MycrhN_4028, MycrhN_5805, MycrhN_6195.
Phthalate => cis-4,5-Dihydroxycyclohexa-1(6),2-diene-1,2-dicarboxylate. Phthalate + Oxygen + NADH + H+ <=> cis-4,5-Dihydroxycyclohexa-1(6),2-diene-1,2-dicarboxylate + NAD+ (R03630, EC 1.14.12.7). Catalysed by phthalate 4,5-dioxygenase: MycrhN_3125.
Succinate + 2-Hydroxy-2,4-pentadienoate => 2-Hydroxy-6-oxonona-2,4-diene-1,9-dioate. 2-Hydroxy-2,4-pentadienoate + Succinate <=> 2-Hydroxy-6-oxonona-2,4-diene-1,9-dioate + H2O (R02603, EC 3.7.1.14). Catalysed by 2-hydroxy-6-oxonona-2,4-dienedioate hydrolase: MycrhN_3194, MycrhN_3917.
4-Methylcatechol => 3-Methyl-cis,cis-hexadienedioate. 4-Methylcatechol + Oxygen <=> 3-Methyl-cis,cis-hexadienedioate (R05299, EC 1.13.11.1). Catalysed by catechol 1,2-dioxygenase: MycrhN_1739.
3,4-Dihydroxybenzoate => 3-Carboxy-cis,cis-muconate. 3,4-Dihydroxybenzoate + Oxygen <=> 3-Carboxy-cis,cis-muconate (R01631, EC 1.13.11.3). Catalysed by protocatechuate 3,4-dioxygenase, alpha subunit: MycrhN_3166, MycrhN_3218; protocatechuate 3,4-dioxygenase, beta subunit: MycrhN_3217.
3-Carboxy-cis,cis-muconate => 2-Carboxy-2,5-dihydro-5-oxofuran-2-acetate. 2-Carboxy-2,5-dihydro-5-oxofuran-2-acetate <=> 3-Carboxy-cis,cis-muconate (R03307, EC 5.5.1.2). Catalysed by 3-carboxy-cis,cis-muconate cycloisomerase: MycrhN_3219.
2-Carboxy-2,5-dihydro-5-oxofuran-2-acetate => 2-Oxo-2,3-dihydrofuran-5-acetate. 2-Carboxy-2,5-dihydro-5-oxofuran-2-acetate <=> 2-Oxo-2,3-dihydrofuran-5-acetate + CO2 (R03470, EC 4.1.1.44). Catalysed by 4-carboxymuconolactone decarboxylase: MycrhN_0046, MycrhN_2166, MycrhN_2417, MycrhN_3952, MycrhN_3960, MycrhN_6284; 3-oxoadipate enol-lactonase / 4-carboxymuconolactone decarboxylase: MycrhN_3220.
Cyclohexanone => epsilon-Caprolactone. Cyclohexanone + Oxygen + NADPH + H+ <=> epsilon-Caprolactone + NADP+ + H2O (R02231, EC 1.14.13.22). Catalysed by cyclohexanone monooxygenase: MycrhN_2714, MycrhN_5746.
epsilon-Caprolactone => 6-Hydroxyhexanoic acid. epsilon-Caprolactone + H2O <=> 6-Hydroxyhexanoic acid (R03751, EC 3.1.1.17, 3.1.1.83). Catalysed by gluconolactonase: MycrhN_0105; epsilon-lactone hydrolase: MycrhN_0551, MycrhN_5158, MycrhN_5657.
3,4-Dihydroxy-9,10-secoandrosta-1,3,5(10)-triene-9,17-dione => 3-Hydroxy-5,9,17-trioxo-4,5:9,10-disecoandrosta-1(10),2-dien-4-oate. 3,4-Dihydroxy-9,10-secoandrosta-1,3,5(10)-triene-9,17-dione + Oxygen <=> 3-Hydroxy-5,9,17-trioxo-4,5:9,10-disecoandrosta-1(10),2-dien-4-oate (R04597, EC 1.13.11.25). Catalysed by 3,4-dihydroxy-9,10-secoandrosta-1,3,5(10)-triene-9,17-dione 4,5-dioxygenase: MycrhN_2245, MycrhN_4259.
3-Hydroxy-5,9,17-trioxo-4,5:9,10-disecoandrosta-1(10),2-dien-4-oate => 3-[(3aS,4S,7aS)-7a-Methyl-1,5-dioxo-octahydro-1H-inden-4-yl]propanoate. 3-Hydroxy-5,9,17-trioxo-4,5:9,10-disecoandrosta-1(10),2-dien-4-oate + H2O <=> 3-[(3aS,4S,7aS)-7a-Methyl-1,5-dioxo-octahydro-1H-inden-4-yl]propanoate + (2Z,4Z)-2-Hydroxyhexa-2,4-dienoate (R09883, EC 3.7.1.17). Catalysed by 4,5:9,10-diseco-3-hydroxy-5,9,17-trioxoandrosta-1(10),2-diene-4-oate hydrolase: MycrhN_2244.
Phenanthrene => (+)-cis-3,4-Dihydrophenanthrene-3,4-diol. Phenanthrene + NADH + H+ + Oxygen <=> (+)-cis-3,4-Dihydrophenanthrene-3,4-diol + NAD+ (R05843, EC 1.13.11.-). Catalysed by PAH dioxygenase large subunit: MycrhN_3159; PAH dioxygenase small subunit: MycrhN_3154, MycrhN_3158.
(+)-cis-3,4-Dihydrophenanthrene-3,4-diol => Phenanthrene-3,4-diol. (+)-cis-3,4-Dihydrophenanthrene-3,4-diol + NAD+ <=> Phenanthrene-3,4-diol + NADH + H+ (R04151, EC 1.3.1.49). Catalysed by cis-3,4-dihydrophenanthrene-3,4-diol dehydrogenase: MycrhN_3201.
Phenanthrene-3,4-diol => 2-Hydroxy-2H-benzo[h]chromene-2-carboxylate. Phenanthrene-3,4-diol + Oxygen <=> 2-Hydroxy-2H-benzo[h]chromene-2-carboxylate (R05650, EC 1.13.11.-). Catalysed by extradiol dioxygenase: MycrhN_3150, MycrhN_3202.
cis-4-(1'-Hydroxynaphth-2'-yl)-2-oxobut-3-enoate => 1-Hydroxy-2-naphthaldehyde. cis-4-(1'-Hydroxynaphth-2'-yl)-2-oxobut-3-enoate + H2O <=> 1-Hydroxy-2-naphthaldehyde + Pyruvate (R05648, EC 4.1.2.-). Catalysed by hydratase-aldolase: MycrhN_3152.
1-Hydroxy-2-naphthaldehyde => 1-Hydroxy-2-naphthoate. 1-Hydroxy-2-naphthaldehyde + NAD+ + H2O <=> 1-Hydroxy-2-naphthoate + NADH + H+ (R05649, EC 1.2.1.-). Catalysed by aldehyde dehydrogenase: MycrhN_3157.
(4R,7R)-4-Isopropenyl-7-methyl-2-oxo-oxepanone => (3R)-6-Hydroxy-3-isopropenyl-heptanoate. (4R,7R)-4-Isopropenyl-7-methyl-2-oxo-oxepanone + H2O <=> (3R)-6-Hydroxy-3-isopropenyl-heptanoate (R06390, EC 3.1.1.83). Catalysed by epsilon-lactone hydrolase: MycrhN_0551, MycrhN_5158, MycrhN_5657.
3-(3-Hydroxyphenyl)propanoic acid => 3-(2,3-Dihydroxyphenyl)propanoate. 3-(3-Hydroxyphenyl)propanoic acid + Oxygen + NADH + H+ <=> 3-(2,3-Dihydroxyphenyl)propanoate + H2O + NAD+ (R06786, EC 1.14.13.127). Catalysed by 3-(3-hydroxy-phenyl)propionate hydroxylase: MycrhN_3918, MycrhN_5737.
3-(2,3-Dihydroxyphenyl)propanoate => 2-Hydroxy-6-oxonona-2,4-diene-1,9-dioate. 3-(2,3-Dihydroxyphenyl)propanoate + Oxygen <=> 2-Hydroxy-6-oxonona-2,4-diene-1,9-dioate (R04376, EC 1.13.11.16). Catalysed by 2,3-dihydroxyphenylpropionate 1,2-dioxygenase: MycrhN_3919.
Phenylpropanoate => cis-3-(Carboxy-ethyl)-3,5-cyclo-hexadiene-1,2-diol. Phenylpropanoate + Oxygen + NADH + H+ <=> cis-3-(Carboxy-ethyl)-3,5-cyclo-hexadiene-1,2-diol + NAD+ (R06782, EC 1.14.12.19). Catalysed by 3-phenylpropionate/trans-cinnamate dioxygenase ferredoxin reductase component: MycrhN_0184, MycrhN_0797, MycrhN_3132, MycrhN_4857, MycrhN_5186.
1-Hydroxymethylnaphthalene => 1-Naphthaldehyde. 1-Hydroxymethylnaphthalene + NAD+ <=> 1-Naphthaldehyde + NADH + H+ (R06917, EC 1.1.1.1). Catalysed by S-(hydroxymethyl)glutathione dehydrogenase / alcohol dehydrogenase: MycrhN_2407; alcohol dehydrogenase, propanol-preferring: MycrhN_4847.
(2-Naphthyl)methanol => 2-Naphthaldehyde. (2-Naphthyl)methanol + NAD+ <=> 2-Naphthaldehyde + NADH + H+ (R06927, EC 1.1.1.1). Catalysed by S-(hydroxymethyl)glutathione dehydrogenase / alcohol dehydrogenase: MycrhN_2407; alcohol dehydrogenase, propanol-preferring: MycrhN_4847.

[Modules complete in this genome]
Trans-cinnamate degradation, trans-cinnamate => acetyl-CoA (M00545)
Phthalate degradation, phthalate => protocatechuate (M00636)
